Glyoxylate and dicarboxylate metabolism in Bifidobacterium adolescentis
Subsystem of 1680.104 (emmamglass/ProbioticsAndWomensHealth), a genome-scale metabolic model of Bifidobacterium adolescentis. It holds 5 reactions and 8 genes.
The model file names no subsystems; reactions are grouped by the subsystem or pathway that their identifiers have in BiGG, VMH, KEGG or MetaCyc, so a group may be only a fragment of its pathway.
Identifiers like bad:BAD_0403 are KEGG genes, often of other species, which seem to stand in for this genome's matching genes.

1. 1,2-Ethanediol:Nad+ Oxidoreductase, EC 1.1.1.77
   1,2-Ethanediol + NAD <-> Glycolaldehyde + NADH + H+  (cytosol)
   Genes: bad:BAD_0403

2. Phosphoglycolate Phosphatase, Glyoxysomal, EC 3.1.3.18
   2-Phosphoglycolate + H2O -> Glycolate + Phosphate  (cytosol)
   Genes: bad:BAD_0820 or cgy:CGLY_10085

3. Glycolate dehydrogenase (NAD), EC 1.1.1.26, 1.1.1.29, 1.1.99.14
   NAD + Glycolate <-> Glyoxalate + NADH + H+  (cytosol)
   Genes: kro:BVG79_p1000110 or dmt:DESME_05430

4. Formyltetrahydrofolate Hydrolase, EC 3.5.1.10
   H2O + 10-Formyltetrahydrofolate <-> Formate + H+ + Tetrahydrofolate  (cytosol)
   Genes: phm:PSMK_05420

5. Aminomethyltransferase, EC 1.4.4.2, 1.8.1.4, 2.1.2.10
   NAD + Glycine + Tetrahydrofolate <-> NADH + CO2 + NH3 + 5-10-Methylenetetrahydrofolate  (cytosol)
   Genes: badl:BADO_1383 or bad:BAD_0945